Transport, solvent extrusion in Helicobacter pylori UM084
Subsystem of bigg_example (MGXlab/DNNGIOR), a genome-scale metabolic model of Helicobacter pylori UM084. It holds 3 reactions and 3 genes.
The model file names no subsystems; reactions are grouped by the subsystem or pathway that their identifiers have in BiGG, VMH, KEGG or MetaCyc, so a group may be only a fragment of its pathway.

1. Formaldehyde extrusion pump
   Formaldehyde [cytosol] + H+ [periplasm] => Formaldehyde [extracellular space] + H+ [cytosol]
   Genes: fig_1355530_3_peg_1449_N203_04085

2. Indole transport out via proton antiport  periplasmexternal
   H+ [periplasm] + Indole [periplasm] => H+ [cytosol] + Indole [extracellular space]
   Genes: fig_1355530_3_peg_1449_N203_04085 or (fig_1355530_3_peg_986_N203_01875 and fig_1355530_3_peg_987_N203_01880)

3. Toluene transport out via proton antiport  periplasmexternal
   H+ [periplasm] + Toluene [periplasm] => H+ [cytosol] + Toluene [extracellular space]
   Genes: fig_1355530_3_peg_1449_N203_04085 or (fig_1355530_3_peg_986_N203_01875 and fig_1355530_3_peg_987_N203_01880)

Genes: fig_1355530_3_peg_1449_N203_04085, fig_1355530_3_peg_986_N203_01875, fig_1355530_3_peg_987_N203_01880